A KEGG organism pathway
Organism: Pseudomonas sp. NS1(2017) (Prokaryotes > Bacteria > other Gammaproteobacteria > Pseudomonas)
Genes are placed on KEGG's reference pathway by orthology. The organism may not use every step.
Only part of this genome's gene assignments is listed here.

Reactions
  UDP-N-acetyl-alpha-D-glucosamine => UDP-N-acetyl-3-(1-carboxyvinyl)-D-glucosamine. Phosphoenolpyruvate + UDP-N-acetyl-alpha-D-glucosamine <=> UDP-N-acetyl-3-(1-carboxyvinyl)-D-glucosamine + Orthophosphate (R00660, EC 2.5.1.7). Catalysed by UDP-N-acetylglucosamine 1-carboxyvinyltransferase: murA (CI807_11375).
  UDP-N-acetyl-3-(1-carboxyvinyl)-D-glucosamine => UDP-N-acetylmuramate. UDP-N-acetylmuramate + NAD+ <=> UDP-N-acetyl-3-(1-carboxyvinyl)-D-glucosamine + NADH + H+ (R03191, EC 1.3.1.98). Catalysed by UDP-N-acetylmuramate dehydrogenase: CI807_18415.
  UDP-N-acetylmuramate => UDP-N-acetylmuramoyl-L-alanine. ATP + UDP-N-acetylmuramate + L-Alanine <=> ADP + Orthophosphate + UDP-N-acetylmuramoyl-L-alanine (R03193, EC 6.3.2.8). Catalysed by UDP-N-acetylmuramate--alanine ligase: CI807_11610.
  UDP-N-acetylmuramoyl-L-alanine => UDP-N-acetylmuramoyl-L-alanyl-D-glutamate. ATP + UDP-N-acetylmuramoyl-L-alanine + D-Glutamate <=> ADP + Orthophosphate + UDP-N-acetylmuramoyl-L-alanyl-D-glutamate (R02783, EC 6.3.2.9). Catalysed by UDP-N-acetylmuramoylalanine--D-glutamate ligase: CI807_11595.
  UDP-N-acetylmuramoyl-L-alanyl-gamma-D-glutamyl-L-lysine + D-Alanyl-D-alanine => UDPMurNAc(oyl-L-Ala-D-gamma-Glu-L-Lys-D-Ala-D-Ala). ATP + UDP-N-acetylmuramoyl-L-alanyl-gamma-D-glutamyl-L-lysine + D-Alanyl-D-alanine <=> ADP + Orthophosphate + UDPMurNAc(oyl-L-Ala-D-gamma-Glu-L-Lys-D-Ala-D-Ala) (R04573, EC 6.3.2.10). Catalysed by UDP-N-acetylmuramoyl-tripeptide--D-alanyl-D-alanine ligase: CI807_11585.
  UDPMurNAc(oyl-L-Ala-D-gamma-Glu-L-Lys-D-Ala-D-Ala) + di-trans,poly-cis-Undecaprenyl phosphate => MurAc(oyl-L-Ala-D-gamma-Glu-L-Lys-D-Ala-D-Ala)-diphospho-undecaprenol. UDPMurNAc(oyl-L-Ala-D-gamma-Glu-L-Lys-D-Ala-D-Ala) + di-trans,poly-cis-Undecaprenyl phosphate <=> UMP + MurAc(oyl-L-Ala-D-gamma-Glu-L-Lys-D-Ala-D-Ala)-diphospho-undecaprenol (R05629, EC 2.7.8.13). Catalysed by phospho-N-acetylmuramoyl-pentapeptide-transferase: CI807_11590.
  MurAc(oyl-L-Ala-D-gamma-Glu-L-Lys-D-Ala-D-Ala)-diphospho-undecaprenol => Undecaprenyl-diphospho-N-acetylmuramoyl-(N-acetylglucosamine)-L-alanyl-gamma-D-glutamyl-L-lysyl-D-alanyl-D-alanine. MurAc(oyl-L-Ala-D-gamma-Glu-L-Lys-D-Ala-D-Ala)-diphospho-undecaprenol + UDP-N-acetyl-alpha-D-glucosamine <=> Undecaprenyl-diphospho-N-acetylmuramoyl-(N-acetylglucosamine)-L-alanyl-gamma-D-glutamyl-L-lysyl-D-alanyl-D-alanine + UDP (R05662, EC 2.4.1.227). Catalysed by UDP-N-acetylglucosamine--N-acetylmuramyl-(pentapeptide) pyrophosphoryl-undecaprenol N-acetylglucosamine transferase: murG (CI807_11605).
  UDP-N-acetylmuramoyl-L-alanyl-D-glutamate => UDP-N-acetylmuramoyl-L-alanyl-gamma-D-glutamyl-meso-2,6-diaminopimelate. ATP + UDP-N-acetylmuramoyl-L-alanyl-D-glutamate + meso-2,6-Diaminoheptanedioate <=> ADP + Orthophosphate + UDP-N-acetylmuramoyl-L-alanyl-gamma-D-glutamyl-meso-2,6-diaminopimelate (R02788, EC 6.3.2.13). Catalysed by UDP-N-acetylmuramoyl-L-alanyl-D-glutamate--2,6-diaminopimelate ligase: CI807_11580.
  UDP-N-acetylmuramoyl-L-alanyl-gamma-D-glutamyl-meso-2,6-diaminopimelate + D-Alanyl-D-alanine => UDP-N-acetylmuramoyl-L-alanyl-D-glutamyl-6-carboxy-L-lysyl-D-alanyl-D-alanine. ATP + UDP-N-acetylmuramoyl-L-alanyl-gamma-D-glutamyl-meso-2,6-diaminopimelate + D-Alanyl-D-alanine <=> ADP + Orthophosphate + UDP-N-acetylmuramoyl-L-alanyl-D-glutamyl-6-carboxy-L-lysyl-D-alanyl-D-alanine (R04617, EC 6.3.2.10). Catalysed by UDP-N-acetylmuramoyl-tripeptide--D-alanyl-D-alanine ligase: CI807_11585.
  UDP-N-acetylmuramoyl-L-alanyl-D-glutamyl-6-carboxy-L-lysyl-D-alanyl-D-alanine + di-trans,poly-cis-Undecaprenyl phosphate => Undecaprenyl-diphospho-N-acetylmuramoyl-L-alanyl-D-glutamyl-meso-2,6-diaminopimeloyl-D-alanyl-D-alanine. UDP-N-acetylmuramoyl-L-alanyl-D-glutamyl-6-carboxy-L-lysyl-D-alanyl-D-alanine + di-trans,poly-cis-Undecaprenyl phosphate <=> UMP + Undecaprenyl-diphospho-N-acetylmuramoyl-L-alanyl-D-glutamyl-meso-2,6-diaminopimeloyl-D-alanyl-D-alanine (R05630, EC 2.7.8.13). Catalysed by phospho-N-acetylmuramoyl-pentapeptide-transferase: CI807_11590.
  Undecaprenyl-diphospho-N-acetylmuramoyl-L-alanyl-D-glutamyl-meso-2,6-diaminopimeloyl-D-alanyl-D-alanine => Undecaprenyl-diphospho-N-acetylmuramoyl-(N-acetylglucosamine)-L-alanyl-D-glutamyl-meso-2,6-diaminopimeloyl-D-alanyl-D-alanine. Undecaprenyl-diphospho-N-acetylmuramoyl-L-alanyl-D-glutamyl-meso-2,6-diaminopimeloyl-D-alanyl-D-alanine + UDP-N-acetyl-alpha-D-glucosamine <=> Undecaprenyl-diphospho-N-acetylmuramoyl-(N-acetylglucosamine)-L-alanyl-D-glutamyl-meso-2,6-diaminopimeloyl-D-alanyl-D-alanine + UDP (R05032, EC 2.4.1.227). Catalysed by UDP-N-acetylglucosamine--N-acetylmuramyl-(pentapeptide) pyrophosphoryl-undecaprenol N-acetylglucosamine transferase: murG.
  UDP-N-acetyl-3-(1-carboxyvinyl)-D-glucosamine => UDP-N-acetylmuramate. UDP-N-acetylmuramate + NADP+ <=> UDP-N-acetyl-3-(1-carboxyvinyl)-D-glucosamine + NADPH + H+ (R03192, EC 1.3.1.98). Catalysed by UDP-N-acetylmuramate dehydrogenase: CI807_18415.
  D-Alanine <=> D-Alanyl-D-alanine. ATP + 2 D-Alanine <=> ADP + Orthophosphate + D-Alanyl-D-alanine (R01150, EC 6.3.2.4). Catalysed by D-alanine-D-alanine ligase: CI807_10300, CI807_11615.
  trans,trans-Farnesyl diphosphate => di-trans,poly-cis-Undecaprenyl diphosphate. trans,trans-Farnesyl diphosphate + 8 Isopentenyl diphosphate <=> di-trans,poly-cis-Undecaprenyl diphosphate + 8 Diphosphate (R06447, EC 2.5.1.31). Catalysed by undecaprenyl diphosphate synthase: uppS (CI807_13245).
  di-trans,poly-cis-Undecaprenyl diphosphate => di-trans,poly-cis-Undecaprenyl phosphate. di-trans,poly-cis-Undecaprenyl diphosphate + H2O <=> di-trans,poly-cis-Undecaprenyl phosphate + Orthophosphate (R05627, EC 3.6.1.27). Catalysed by undecaprenyl-diphosphatase: CI807_21180, CI807_25010.

Other genes on the map
  CI807_11575: cell division protein [K03587; EC 3.4.16.4]
  CI807_22255: cell division protein [K03587; EC 3.4.16.4]
  ftsW (CI807_11600): (GenBank) putative lipid II flippase FtsW [K03588; EC 2.4.99.28]
  CI807_04560: monofunctional biosynthetic peptidoglycan transglycosylase [K03814; EC 2.4.99.28]
  mrcB (CI807_01685): (GenBank) penicillin-binding protein 1B [K05365; EC 2.4.99.28, 3.4.16.4]
  CI807_08730: peptidase [K05366; EC 2.4.99.28, 3.4.16.4]
  pbpC (CI807_06320): (GenBank) penicillin-binding protein 1C [K05367; EC 2.4.99.28]
  CI807_09870: penicillin-binding protein 1C [K05367; EC 2.4.99.28]
  mrdA (CI807_02540): (GenBank) penicillin-binding protein 2 [K05515; EC 3.4.16.4]
  mrdA (CI807_16795): (GenBank) penicillin-binding protein 2 [K05515; EC 3.4.16.4]
  CI807_02535: rod shape-determining protein RodA [K05837; EC 2.4.99.28]
  CI807_02520: D-alanyl-D-alanine carboxypeptidase [K07258; EC 3.4.16.4]
  dacB (CI807_11990): (GenBank) D-alanyl-D-alanine carboxypeptidase/D-alanyl-D-alanine-endopeptidase [K07259; EC 3.4.16.4, 3.4.21.-]
  dacB (CI807_29205): (GenBank) D-alanyl-D-alanine carboxypeptidase/D-alanyl-D-alanine-endopeptidase [K07259; EC 3.4.16.4, 3.4.21.-]

The pathway described above: Peptidoglycan biosynthesis - Pseudomonas sp. NS1(2017)
KEGG pathway psns00550
Class: Metabolism > Glycan biosynthesis and metabolism

Peptidoglycan is a macromolecule made of long aminosugar strands cross-linked by short peptides. It forms the cell wall in bacteria surrounding the cytoplasmic membrane. The glycan strands are typically comprised of repeating N-acetylglucosamine (GlcNAc) and N-acetylmuramic acid (MurNAc) disaccharides. Each MurNAc is linked to a peptide of three to five amino acid residues. Disaccharide subunits are first assembled on the cytoplasmic side of the bacterial membrane on a polyisoprenoid anchor (lipid I and II). Polymerization of disaccharide subunits by transglycosylases and cross-linking of glycan strands by transpeptidases occur on the other side of the membrane. Bacterial cell wall biosynthesis inhibitors form a major class of antibiotics.
